One subsystem of 1196191.3 (emmamglass/PATHGENN), a genome-scale metabolic model of Listeria monocytogenes serotype 1/2a str. 10-1321: 12 reactions and 26 genes.
The model file names no subsystems; reactions are grouped by the subsystem or pathway that their identifiers have in BiGG, VMH, KEGG or MetaCyc, so a group may be only a fragment of its pathway.
Gene identifiers with a prefix, such as lmo:lmo1906, appear to be sequence matches in KEGG and can belong to other species.

reaction | equation | compartment | EC | gene rule | PMID
Glycerone-Phosphate Phosphate-Lyase (Methylglyoxal-Forming) | Glycerone-phosphate → 2-Oxopropanal + Phosphate | cytosol | 4.2.3.3 | lmo:lmo1906 | -
R02528 | NADPH + H+ + 2-Oxopropanal ⇌ Acetol + NADP | cytosol | 1.1.1.- | lmo:lmo0554 | -
Propane-1,2-Diol Hydro-Lyase | (2S)-propane-1,2-diol → H2O + Propanal | cytosol | 4.2.1.28 | lmr:LMR479A_1176 or cale:FDN13_09670 or lmo:lmo1154 or lmo:lmo1153 | -
Propane-1,3-diol:NAD+ 1-oxidoreductase | Propanal + NADH + H+ ⇌ Optal + NAD | cytosol | 1.1.1.1, 1.1.1.202 | lmn:LM5578_1239 or yel:LC20_02023 or lmn:LM5578_1244 | -
2-Hydroxybutyrate:NAD+ oxidoreductase | 2-Hydroxybutyrate + NAD ⇌ 2-Oxobutyrate + NADH + H+ | cytosol | 1.1.1.27 | lmo:lmo0210 or lmo:lmo1534 or lmn:LM5578_1814 or tvu:AB849_006125 | -
2-Oxobutanoate formate lyase | CoA + 2-Oxobutyrate ⇌ Formate + Propionyl-CoA | cytosol | 2.3.1.-, 2.3.1.54 | lmo:lmo1917 or lmo:lmo1406 | -
Lactoyl-Coa:Propanoate Coa-Transferase | Lactoyl-CoA + Propionate ⇌ Propionyl-CoA + L-Lactate | cytosol | 2.8.3.-, 2.8.3.1 | lmn:LM5578_2375 | -
Propionyladenylate:Coa Propionyltransferase | CoA + Propionyladenylate ⇌ AMP + H+ + Propionyl-CoA | cytosol | 6.2.1.1, 6.2.1.17 | llm:llmg_0627 or lmn:LM5578_0140 | -
PTAALT-RXN | Phosphate + Propionyl-CoA ⇌ Propionyl phosphate + CoA | cytosol | 2.3.1.-, 2.3.1.222, 2.3.1.8 | lia:JL58_06030 or lmo:lmo2103 or rtg:NCTC13098_06494 or lmo:lmo1160 | -
ATP:propanoate phosphotransferase | ATP + Propionate ⇌ ADP + Propionyl phosphate | cytosol | 2.7.2.1, 2.7.2.15 | lmn:LM5578_1727 or lmn:LM5578_1241 or achr:C2U31_11105 | -
ATP:propanoate adenyltransferase | ATP + Propionate → Propionyladenylate + PPi | cytosol | 6.2.1.1, 6.2.1.17 | llm:llmg_0627 or lmn:LM5578_0140 | -
(2S,3R)-3-Hydroxybutane-1,2,3-tricarboxylate pyruvate-lyase | Methylisocitrate ⇌ Pyruvate + Succinate | cytosol | 4.1.3.30 | cio:CEQ15_06845 | -

Subsystem: Propanoate metabolism